One subsystem of Dyadobacter_sp_SG02 (AuReMe/HoloInteract), a genome-scale metabolic model of Dyadobacter sp. SG02: 7 reactions and 9 genes.

1. malate dehydrogenase (decarboxylating) (NAD+)
   (S)-malate + NAD+ → NADH + pyruvate + CO2  (cytosol)
   Genes: BMW93_RS17370

2. class II fumarate hydratase
   (S)-malate ⇌ fumarate + H2O  (cytosol)
   Genes: BMW93_RS09445

3. succinate dehydrogenase/fumarate reductase iron-sulfur subunit
   a rhodoquinol + fumarate → a rhodoquinone + succinate  (cytosol)
   Genes: (BMW93_RS12040) or (BMW93_RS12045)

4. succinate--CoA ligase subunit alpha
   succinate + CoA + ATP ⇌ succinyl-CoA + ADP + phosphate  (cytosol)
   Genes: (BMW93_RS09900) or (BMW93_RS08960)

5. methylmalonyl-CoA mutase
   (R)-methylmalonyl-CoA ⇌ succinyl-CoA  (cytosol)
   Genes: BMW93_RS30165

6. methylmalonyl-CoA epimerase
   (R)-methylmalonyl-CoA ⇌ (S)-methylmalonyl-CoA  (cytosol)
   Genes: BMW93_RS07420

7. acyl-CoA carboxylase subunit beta
   ATP + propanoyl-CoA + hydrogencarbonate ⇌ H+ + (S)-methylmalonyl-CoA + phosphate + ADP  (cytosol)
   Genes: BMW93_RS08660

Genes: BMW93_RS17370, BMW93_RS09445, BMW93_RS07420, BMW93_RS30165, BMW93_RS08660, BMW93_RS12040, BMW93_RS12045, BMW93_RS09900, BMW93_RS08960

Subsystem: anaerobic energy metabolism (invertebrates, mitochondrial)